Cardiolipin Biosynthesis CL(12:0/14:1(9Z)/14:1(11Z)/26:1(9Z)) (SMP0005793, PW006591)

Organism: Saccharomyces cerevisiae
Category: Metabolite Pathway / Metabolic

Summary:
The biosynthesis of cardiolipin (CL) begins in the endoplasmic reticulum. Glycerone phosphate interacts with an NADPH resulting in the release of NADP and glycerol 3-phosphate. Glycerol 3-phosphate reacts with glycerol-3-phosphate O-acyltransferase resulting in the release of 1-acyl-sn-glycerol 3-phosphate (lysophosphatidic acid or LysoPA). The resulting compound reacts with an acyl-CoA via lysophosphatidate acyltransferase, resulting in the release of a phosphatidic acid (PA or 1,2-diacyl-sn-glycerol 3-phosphate). Phosphatidic acid is transported to the mitochondrial outer membrane. Once in, it gets transported into the mitochondrial inner membrane. The phosphatidic acid reacts with cytidine triphosphate through a phosphatidate cytidyltransferase resulting in the release of a CDP-diacylglycerol (CDP-DG). The resulting compound reacts with a glycerol 3-phosphate through a CDP-diacylglycerol-glycerol-3-phosphate 3-phosphatidyltransferase resulting in the release of cytidine monophosphate and phosphatidylglycerophosphate (PGP). PGP reacts with phosphatidylglycerophosphatase GEP4 resulting in the release of phosphatidylglycerol (PG). PG reacts with a CDP-DG through a cardiolipin synthase resulting in the release of CL and cytidine monophosphate. Cardiolipin remodelling begins with the removal of an acyl chain to form 1-monolysocardiolipin (1-MLCL) via the lipase Cld1p. This is followed by the enzyme Taz1p transferring an acyl chain from a phospholipid (e.g. phosphatidylcholine) to reform cardiolipin.

Reactions and transport:
1. Hydrogen Ion + Glycerone phosphate + NADPH => NADP + Glycerol 3-phosphate
2. (2E)-Hexadecenoyl-CoA + Glycerol 3-phosphate => Coenzyme A + 1-palmitoylglycerol 3-phosphate; catalyst: Glycerol-3-phosphate O-acyltransferase (GPT2, SCT1)
3. Palmityl-CoA + 1-palmitoylglycerol 3-phosphate => Coenzyme A + PA(12:0/14:1(9Z)); catalyst: oleoyl-CoA: lysophosphatidate acyltransferase (LOA1, ALE1, TGL4, SLC1, TGL5)
4. Transport: PA(12:0/14:1(9Z)) [Mitochondrial Outer Membrane] => PA(12:0/14:1(9Z)) [Inner Membrane]; transporter: Ups1/Mdm35p heterodimer (UPS1, MDM35)
5. Transport: PA(12:0/14:1(9Z)) [Endoplasmic Reticulum] => PA(12:0/14:1(9Z)) [Mitochondrial Outer Membrane]; transporter: ERMES COMPLEX (MMM1, MDM12, MDM10, MDM34)
6. PA(12:0/14:1(9Z)) + Cytidine triphosphate + Hydrogen Ion => CDP-DG(12:0/14:1(9Z)) + Pyrophosphate; catalyst: Phosphatidate cytidylyltransferase (CDS1, TAM41); EC 2.7.7.41
7. CDP-DG(12:0/14:1(9Z)) + Glycerol 3-phosphate => Cytidine monophosphate + PGP(16:0/16:0) + Hydrogen Ion; catalyst: CDP-diacylglycerol--glycerol-3-phosphate 3-phosphatidyltransferase (PGS1); EC 2.7.8.5
8. Water + PGP(16:0/16:0) => PG(16:0/16:0) + Phosphate; catalyst: Phosphatidylglycerophosphatase GEP4, mitochondrial (GEP4); EC 3.1.3.27
9. PG(16:0/16:0) + CDP-DG(14:1(11Z)/26:1(9Z)) => Cytidine monophosphate + CL(12:0/14:1(9Z)/14:1(11Z)/26:1(9Z)) + Hydrogen Ion; catalyst: Cardiolipin synthase (CMP-forming) (CRD1); EC 2.7.8.41
10. CL(12:0/14:1(9Z)/14:1(11Z)/26:1(9Z)) => CL(12:0/14:1(9Z)/14:1(11Z)/26:1(9Z)) (the change is not specified)
11. CL(12:0/14:1(9Z)/14:1(11Z)/26:1(9Z)) => 1-MLCL(0:0/16:0/16:0/16:0); catalyst: lipase Cldp1 (CENPK1137D_3078)
12. 1-MLCL(0:0/16:0/16:0/16:0) => 2-MLCL(16:0/16:0/16:0/0:0)
13. 2-MLCL(16:0/16:0/16:0/0:0) => 2-MLCL(16:0/16:0/16:0/0:0) (the change is not specified)
14. 2-MLCL(16:0/16:0/16:0/0:0) => CL(12:0/14:1(9Z)/14:1(11Z)/26:1(9Z)); catalyst: transacylase Taz1p (CENPK1137D_1833)

Proteins:
Glycerol-3-phosphate O-acyltransferase 2 (GPT2, P36148); Glycerol-3-phosphate O-acyltransferase 1 (SCT1, P32784); acyl-CoA:lyso-phospholipid acyltransferase (ALE1, Q08548); Probable 1-acyl-sn-glycerol-3-phosphate acyltransferase (SLC1, P33333); Lipase 4 (TGL4, P36165); Lysophosphatidic acid:oleoyl-CoA acyltransferase 1 (LOA1, Q06508); Lipase 5 (TGL5, Q12043); CDP-diacylglycerol--glycerol-3-phosphate 3-phosphatidyltransferase (PGS1, P25578); Phosphatidate cytidylyltransferase, mitochondrial (TAM41, P53230); Phosphatidylglycerophosphatase GEP4, mitochondrial (GEP4, P38812); Protein UPS1, mitochondrial (UPS1, Q05776); Mitochondrial distribution and morphology protein 34 (MDM34, P53083); Phosphatidate cytidylyltransferase (CDS1, P38221); Mitochondrial distribution and morphology protein 35 (MDM35, O60200); Maintenance of mitochondrial morphology protein 1 (MMM1, P41800); Mitochondrial distribution and morphology protein 10 (MDM10, P18409); Mitochondrial distribution and morphology protein 12 (MDM12, Q92328); Cardiolipin synthase (CMP-forming) (CRD1, Q07560); lipase Cldp1 (CENPK1137D_3078, N1P9W4); transacylase Taz1p (CENPK1137D_1833, N1NWI7)

Metabolites:
(2E)-Hexadecenoyl-CoA; 1-MLCL(0:0/16:0/16:0/16:0); 1-palmitoylglycerol 3-phosphate; 2-MLCL(16:0/16:0/16:0/0:0); CDP-DG(12:0/14:1(9Z)); CDP-DG(14:1(11Z)/26:1(9Z)); CL(12:0/14:1(9Z)/14:1(11Z)/26:1(9Z)); Coenzyme A; Cytidine monophosphate; Cytidine triphosphate; Glycerol 3-phosphate; Glycerone phosphate; Hydrogen Ion; NADP; NADPH; PA(12:0/14:1(9Z)); PG(16:0/16:0); PGP(16:0/16:0); Palmityl-CoA; Phosphate; Pyrophosphate; Water

References:
PMID 8196651, PMID 7961476, PMID 15210723, PMID 7476212, PMID 8789261, PMID 9169874, PMID 11544256, PMID 8196765, PMID 24374639, PMID 7608137, PMID 1332308, PMID 8972579, PMID 8203164